One carbon pool by folate in Enterobacter hormaechei
Subsystem of Enterobacter_hormaechei (RamanLab/Metabolic-Modelling-of-the-ISS-Microbiome), a genome-scale metabolic model of Enterobacter hormaechei. It holds 3 reactions.
The model file names no subsystems; reactions are grouped by the subsystem or pathway that their identifiers have in BiGG, VMH, KEGG or MetaCyc, so a group may be only a fragment of its pathway.

1. 5,6,7,8-tetrahydrofolate:NADP+ oxidoreductase (rxn12649_c0), EC 1.5.1.3
   2 H+ + 2 NADPH + Folate -> 2 NADP + Tetrahydrofolate  (cytosol)
   KEGG R00940; MetaNetX MNXR139013

2. 10-formyltetrahydrofolate:NADP+ oxidoreductase (rxn00688_c0), EC 1.5.1.6
   Tetrahydrofolate + NADPH + CO2 + H+ -> 10-Formyltetrahydrofolate + H2O + NADP  (cytosol)
   Rhea 10183; KEGG R00941; MetaNetX MNXR139014

3. 5-methyltetrahydrofolate:NAD+ oxidoreductase (rxn04954_c0), EC 1.5.1.20
   H+ + 5-10-Methylenetetrahydrofolate + NADH -> NAD + 5-Methyltetrahydrofolate  (cytosol)
   Rhea 19824; KEGG R07168; MetaNetX MNXR142121, MNXR101751